bsubtilis (hollowjellyfish0405/GEM-Analysis-gapseq-AlphaGEM-Zebrafish): L-isoleucine biosynthesis III
Organism: an organism or community that the file does not name
21 reactions and 12 genes.

1. L-Leucine:2-oxoglutarate aminotransferase (rxn00806_c0), EC 2.6.1.42
   2-Oxoglutarate + L-Leucine <-> L-Glutamate + 4MOP  (cytosol)
   Genes: sp_O31461_O31461 or sp_P39576_P39576

2. L-Valine:2-oxoglutarate aminotransferase (rxn00903_c0), EC 2.6.1.42
   2-Oxoglutarate + L-Valine <-> L-Glutamate + 3-Methyl-2-oxobutanoate  (cytosol)
   Genes: sp_O31461_O31461 or sp_P39576_P39576

3. L-Isoleucine:2-oxoglutarate aminotransferase (rxn01575_c0), EC 2.6.1.42
   2-Oxoglutarate + L-Isoleucine <-> L-Glutamate + 3MOP  (cytosol)
   Genes: sp_O31461_O31461 or sp_P39576_P39576

4. (R)-2,3-Dihydroxy-3-methylbutanoate:NADP+ oxidoreductase (isomerizing) (rxn15466_c0), EC 1.1.1.86, 1.1.1.89
   NADP + (2R)-2,3-dihydroxy-3-methylbutanoate <-> H+ + NADPH + (2S)-2-hydroxy-2-methyl-3-oxobutanoate  (cytosol)
   Genes: sp_P37253_P37253

5. (S)-2-Acetolactate pyruvate-lyase (carboxylating) (rxn15491_c0), EC 2.2.1.6, 4.1.3.18
   TPP + (2S)-2-hydroxy-2-methyl-3-oxobutanoate <-> Pyruvate + 2-Hydroxyethyl-ThPP  (cytosol)
   Genes: (sp_P37251_P37251 or sp_P96591_P96591 or sp_Q04789_Q04789) and sp_P37252_P37252

6. pyruvate:pyruvate acetaldehydetransferase (decarboxylating) (rxn00003_c0), EC 2.2.1.6, 4.1.3.18
   H+ + 2 Pyruvate -> CO2 + ALCTT  (cytosol)
   Genes: (sp_P37251_P37251 or sp_P96591_P96591 or sp_Q04789_Q04789) and sp_P37252_P37252

7. 2-Acetolactate pyruvate-lyase (carboxylating) (rxn02185_c0), EC 2.2.1.6, 4.1.3.18
   ALCTT + TPP <-> Pyruvate + 2-Hydroxyethyl-ThPP  (cytosol)
   Genes: (sp_P37251_P37251 or sp_P96591_P96591 or sp_Q04789_Q04789) and sp_P37252_P37252

8. pyruvate:thiamin diphosphate acetaldehydetransferase (decarboxylating) (rxn00011_c0), EC 1.2.4.1
   H+ + Pyruvate + TPP -> CO2 + 2-Hydroxyethyl-ThPP  (cytosol)
   Genes: (sp_O31404_O31404 or sp_P37251_P37251 or sp_P96591_P96591 or sp_Q04789_Q04789) and (sp_O34591_O34591 or sp_P21882_P21882 or sp_P37252_P37252 or sp_P37941_P37941)

9. (S)-2-Aceto-2-hydroxybutanoate pyruvate-lyase (carboxylating) (rxn03194_c0), EC 2.2.1.6, 4.1.3.18
   2-Hydroxyethyl-ThPP + 2-Oxobutyrate <-> TPP + 2-Aceto-2-hydroxybutanoate  (cytosol)
   Genes: (sp_P37251_P37251 or sp_P96591_P96591 or sp_Q04789_Q04789) and sp_P37252_P37252

10. (S)-2-Aceto-2-hydroxybutanoate:NADP+ oxidoreductase (isomerizing) (rxn03436_c0), EC 1.1.1.86, 1.1.1.89
   2-Aceto-2-hydroxybutanoate <-> (R)-3-Hydroxy-3-methyl-2-oxopentanoate  (cytosol)
   Genes: sp_P37253_P37253

11. (R)-2,3-Dihydroxy-3-methylpentanoate:NADP+ oxidoreductase (isomerizing) (rxn03435_c0), EC 1.1.1.86, 1.1.1.89
   NADP + 2,3-Dihydroxy-3-methylvalerate <-> H+ + NADPH + (R)-3-Hydroxy-3-methyl-2-oxopentanoate  (cytosol)
   Genes: sp_P37253_P37253

12. ketol-acid reductoisomerase (2-Acetolactate) (rxn08764_c0), EC 1.1.1.86, 1.1.1.89
   H+ + NADPH + 2-Aceto-2-hydroxybutanoate <-> NADP + 2,3-Dihydroxy-3-methylvalerate  (cytosol)
   Genes: sp_P37253_P37253

13. (R)-2,3-Dihydroxy-3-methylpentanoate hydro-lyase (rxn03437_c0), EC 4.2.1.9
   2,3-Dihydroxy-3-methylvalerate -> H2O + 3MOP  (cytosol)
   Genes: sp_P51785_P51785

14. dihydroxy-acid dehydratase (2,3-dihydroxy-3-methylpentanoate) (rxn09889_c0), EC 4.2.1.9
   2,3-Dihydroxy-3-methylvalerate -> H2O + (R)-2-Oxo-3-methylpentanoate  (cytosol)
   Genes: sp_P51785_P51785

15. pyruvate:2-oxobutanoate acetaldehydetransferase (decarboxylating) (rxn08043_c0), EC 2.2.1.6, 4.1.3.18
   H+ + Pyruvate + 2-Oxobutyrate -> CO2 + 2-Aceto-2-hydroxybutanoate  (cytosol)
   Genes: (sp_P37251_P37251 or sp_P96591_P96591 or sp_Q04789_Q04789) and sp_P37252_P37252

16. pyruvate:pyruvate acetaldehydetransferase (decarboxylating) (rxn15021_c0), EC 2.2.1.6, 4.1.3.18
   H+ + 2 Pyruvate -> CO2 + (2S)-2-hydroxy-2-methyl-3-oxobutanoate  (cytosol)
   Genes: (sp_P37251_P37251 or sp_P96591_P96591 or sp_Q04789_Q04789) and sp_P37252_P37252

17. (S)-2-Acetolactate methylmutase (rxn15511_c0), EC 1.1.1.86, 1.1.1.89
   (2S)-2-hydroxy-2-methyl-3-oxobutanoate <-> 2-Oxo-3-hydroxyisovalerate  (cytosol)
   Genes: sp_P37253_P37253

18. (R)-2,3-Dihydroxy-3-methylbutanoate:NADP+ oxidoreductase (isomerizing) (rxn03068_c0), EC 1.1.1.86, 1.1.1.89
   NADP + 2,3-Dihydroxy-isovalerate <-> H+ + NADPH + 2-Oxo-3-hydroxyisovalerate  (cytosol)
   Genes: sp_P37253_P37253

19. 2,3-Dihydroxy-3-methylbutanoate:NADP+ oxidoreductase (isomerizing) (rxn02186_c0), EC 1.1.1.86, 1.1.1.89
   H+ + ALCTT + NADPH -> NADP + 2,3-Dihydroxy-isovalerate  (cytosol)
   Genes: sp_P37253_P37253

20. 2,3-Dihydroxy-3-methylbutanoate hydro-lyase (rxn00898_c0), EC 4.2.1.9
   2,3-Dihydroxy-isovalerate -> H2O + 3-Methyl-2-oxobutanoate  (cytosol)
   Genes: sp_P51785_P51785

21. (R)-2,3-Dihydroxy-3-methylbutanoate hydro-lyase (rxn15467_c0), EC 4.2.1.9
   (2R)-2,3-dihydroxy-3-methylbutanoate -> H2O + 3-Methyl-2-oxobutanoate  (cytosol)
   Genes: sp_P51785_P51785

Genes: sp_P37251_P37251, sp_P96591_P96591, sp_Q04789_Q04789, sp_P37252_P37252, sp_O31404_O31404, sp_O34591_O34591, sp_P21882_P21882, sp_P37941_P37941, sp_O31461_O31461, sp_P39576_P39576, sp_P51785_P51785, sp_P37253_P37253